Biosynthesis of secondary metabolites - Pseudomonas aeruginosa c7447m (part 2 of 3)
KEGG pathway paec01110
Organism: Pseudomonas aeruginosa c7447m (Prokaryotes > Bacteria > other Gammaproteobacteria > Pseudomonas)
Derived from the reference map by orthology, which does not show that the pathway is active here.

[C5 isoprenoid biosynthesis, non-mevalonate pathway (module M00096, partly present)]
1. D-Glyceraldehyde 3-phosphate + Pyruvate <=> 1-Deoxy-D-xylulose 5-phosphate. Pyruvate + D-Glyceraldehyde 3-phosphate <=> 1-Deoxy-D-xylulose 5-phosphate + CO2 (R05636, EC 2.2.1.7). Catalysed by 1-deoxy-D-xylulose-5-phosphate synthase: dxs (M802_4171).
2. 1-Deoxy-D-xylulose 5-phosphate <=> 2-C-Methyl-D-erythritol 4-phosphate. 2-C-Methyl-D-erythritol 4-phosphate + NADP+ <=> 1-Deoxy-D-xylulose 5-phosphate + NADPH + H+ (R05688, EC 1.1.1.267). Catalysed by 1-deoxy-D-xylulose-5-phosphate reductoisomerase: dxr (M802_3771).
3. 2-C-Methyl-D-erythritol 4-phosphate <=> 4-(Cytidine 5'-diphospho)-2-C-methyl-D-erythritol. 2-C-Methyl-D-erythritol 4-phosphate + CTP <=> 4-(Cytidine 5'-diphospho)-2-C-methyl-D-erythritol + Diphosphate (R05633, EC 2.7.7.60). Catalysed by 2-C-methyl-D-erythritol 4-phosphate cytidylyltransferase: ispD (M802_3754).
4. 4-(Cytidine 5'-diphospho)-2-C-methyl-D-erythritol <=> 2-Phospho-4-(cytidine 5'-diphospho)-2-C-methyl-D-erythritol. 4-(Cytidine 5'-diphospho)-2-C-methyl-D-erythritol + ATP <=> 2-Phospho-4-(cytidine 5'-diphospho)-2-C-methyl-D-erythritol + ADP (R05634, EC 2.7.1.148). Catalysed by 4-diphosphocytidyl-2-C-methyl-D-erythritol kinase: ispE (M802_4822).
5. 2-Phospho-4-(cytidine 5'-diphospho)-2-C-methyl-D-erythritol <=> 2-C-Methyl-D-erythritol 2,4-cyclodiphosphate. 2-Phospho-4-(cytidine 5'-diphospho)-2-C-methyl-D-erythritol <=> 2-C-Methyl-D-erythritol 2,4-cyclodiphosphate + CMP (R05637, EC 4.6.1.12). Catalysed by 2-C-methyl-D-erythritol 2,4-cyclodiphosphate synthase: ispF (M802_3748).
6. 2-C-Methyl-D-erythritol 2,4-cyclodiphosphate <=> 1-Hydroxy-2-methyl-2-butenyl 4-diphosphate. 2-C-Methyl-D-erythritol 2,4-cyclodiphosphate + 2 Reduced ferredoxin <=> 1-Hydroxy-2-methyl-2-butenyl 4-diphosphate + H2O + 2 Oxidized ferredoxin (R08689, EC 1.17.7.1). Catalysed by (E)-4-hydroxy-3-methylbut-2-enyl-diphosphate synthase: ispG (M802_3926). Alternatively: 1-Hydroxy-2-methyl-2-butenyl 4-diphosphate + H2O + Oxidized flavodoxin <=> 2-C-Methyl-D-erythritol 2,4-cyclodiphosphate + Reduced flavodoxin (R10859, EC 1.17.7.3). Catalysed by (E)-4-hydroxy-3-methylbut-2-enyl-diphosphate synthase: ispG.
7. 1-Hydroxy-2-methyl-2-butenyl 4-diphosphate <=> Isopentenyl diphosphate. 1-Hydroxy-2-methyl-2-butenyl 4-diphosphate + 2 Reduced ferredoxin + 2 H+ <=> Isopentenyl diphosphate + 2 Oxidized ferredoxin + H2O (R05884, EC 1.17.7.4). Catalysed by 4-hydroxy-3-methylbut-2-en-1-yl diphosphate reductase: ispH (M802_4705).
8. Isopentenyl diphosphate <=> Dimethylallyl diphosphate. Reaction R01123. No gene is listed for this step.

[Lysine biosynthesis, DAP aminotransferase pathway, aspartate => lysine (module M00527, partly present)]
1. L-Aspartate <=> 4-Phospho-L-aspartate. Reaction R00480 (M802_928), as in step 1 of module M00018.
2. 4-Phospho-L-aspartate <=> L-Aspartate 4-semialdehyde. Reaction R02291 (asd), as in step 2 of module M00018.
3. L-Aspartate 4-semialdehyde <=> (2S,4S)-4-Hydroxy-2,3,4,5-tetrahydrodipicolinate. L-Aspartate 4-semialdehyde + Pyruvate <=> (2S,4S)-4-Hydroxy-2,3,4,5-tetrahydrodipicolinate + H2O (R10147, EC 4.3.3.7). Catalysed by 4-hydroxy-tetrahydrodipicolinate synthase: dapA (M802_1040), M802_228, M802_4318.
4. (2S,4S)-4-Hydroxy-2,3,4,5-tetrahydrodipicolinate <=> 2,3,4,5-Tetrahydrodipicolinate. 2,3,4,5-Tetrahydrodipicolinate + NAD+ + H2O <=> (2S,4S)-4-Hydroxy-2,3,4,5-tetrahydrodipicolinate + NADH + H+ (R04198, EC 1.17.1.8). Catalysed by 4-hydroxy-tetrahydrodipicolinate reductase: dapB (M802_4922). Alternatively: 2,3,4,5-Tetrahydrodipicolinate + NADP+ + H2O <=> (2S,4S)-4-Hydroxy-2,3,4,5-tetrahydrodipicolinate + NADPH + H+ (R04199, EC 1.17.1.8). Catalysed by 4-hydroxy-tetrahydrodipicolinate reductase: dapB.
5. 2,3,4,5-Tetrahydrodipicolinate <=> LL-2,6-Diaminoheptanedioate. Reaction R07613. No gene is listed for this step.
6. LL-2,6-Diaminoheptanedioate <=> meso-2,6-Diaminoheptanedioate (R02735, EC 5.1.1.7). Catalysed by diaminopimelate epimerase: dapF (M802_5456).
7. meso-2,6-Diaminoheptanedioate <=> L-Lysine. meso-2,6-Diaminoheptanedioate <=> L-Lysine + CO2 (R00451, EC 4.1.1.20). Catalysed by diaminopimelate decarboxylase: lysA (M802_5455).

[Glyoxylate cycle (module M00012, partly present)]
1. Acetyl-CoA + Oxaloacetate <=> Citrate. Citrate + CoA <=> Acetyl-CoA + H2O + Oxaloacetate (R00351, EC 2.3.3.1, 2.3.3.5). Catalysed by citrate synthase: gltA (M802_1622); 2-methylcitrate synthase: M802_819.
2. Citrate <=> cis-Aconitate. Citrate <=> cis-Aconitate + H2O (R01325, EC 4.2.1.3). Catalysed by aconitate hydratase 2 / 2-methylisocitrate dehydratase: acnB (M802_1832); aconitate hydratase A / 2-methylisocitrate dehydratase: acnA (M802_1603).
3. cis-Aconitate <=> Isocitrate. Isocitrate <=> cis-Aconitate + H2O (R01900, EC 4.2.1.3). Catalysed by aconitate hydratase 2 / 2-methylisocitrate dehydratase: acnB; aconitate hydratase A / 2-methylisocitrate dehydratase: acnA.
4. Isocitrate <=> Glyoxylate. Isocitrate <=> Succinate + Glyoxylate (R00479, EC 4.1.3.1). Catalysed by isocitrate/methylisocitrate lyase: M802_2711.
5. Acetyl-CoA + Glyoxylate <=> (S)-Malate. (S)-Malate + CoA <=> Acetyl-CoA + H2O + Glyoxylate (R00472, EC 2.3.3.9). Catalysed by malate synthase: glcB (M802_493).
6. (S)-Malate <=> Oxaloacetate. Reaction R00342. No gene is listed for this step.

[Trehalose biosynthesis, D-glucose-1P => trehalose (module M00565, partly present)]
1. D-Glucose 1-phosphate <=> ADP-glucose. Reaction R00948. No gene is listed for this step.
2. ADP-glucose <=> Amylose. ADP-glucose + Amylose <=> ADP + Amylose (R02421, EC 2.4.1.21). Catalysed by starch synthase: glgA (M802_2232).
3. Amylose <=> Starch (R02110, EC 2.4.1.18). Catalysed by 1,4-alpha-glucan branching enzyme: glgB (M802_2220).
4. Starch <=> Maltodextrin. Starch + n H2O <=> (n+1) Maltodextrin (R11261, EC 3.2.1.68). Catalysed by isoamylase: glgX (M802_2227).
5. Maltodextrin <=> 1-alpha-D-[(1->4)-alpha-D-Glucosyl](n-1)-alpha-D-glucopyranoside (R01824, EC 5.4.99.15). Catalysed by (1->4)-alpha-D-glucan 1-alpha-D-glucosylmutase: treY (M802_2229).
6. 1-alpha-D-[(1->4)-alpha-D-Glucosyl](n-1)-alpha-D-glucopyranoside <=> alpha,alpha-Trehalose. 1-alpha-D-[(1->4)-alpha-D-Glucosyl](n-1)-alpha-D-glucopyranoside + H2O <=> alpha,alpha-Trehalose + Maltodextrin (R11256, EC 3.2.1.141). Catalysed by maltooligosyltrehalose trehalohydrolase: treZ (M802_2231).

[Ornithine-ammonia cycle (module M00978, partly present)]
1. Ammonia <=> L-Glutamine. ATP + L-Glutamate + Ammonia <=> ADP + Orthophosphate + L-Glutamine (R00253, EC 6.3.1.2). Catalysed by glutamine synthetase: M802_1607, M802_2102, M802_301, M802_303, M802_3474, glnA (M802_5290), M802_5693, M802_5707.
2. L-Glutamine <=> Carbamoyl phosphate. 2 ATP + L-Glutamine + HCO3- + H2O <=> 2 ADP + Orthophosphate + L-Glutamate + Carbamoyl phosphate (R00575, EC 6.3.5.5). Catalysed by carbamoyl-phosphate synthase large subunit: carB (M802_4919); carbamoyl-phosphate synthase small subunit: carA (M802_4921).
3. Carbamoyl phosphate <=> L-Citrulline. Carbamoyl phosphate + L-Ornithine <=> Orthophosphate + L-Citrulline (R01398, EC 2.1.3.3). Catalysed by ornithine carbamoyltransferase: argF (M802_3657), argF (M802_5347).
4. L-Citrulline <=> N-(L-Arginino)succinate. ATP + L-Citrulline + L-Aspartate <=> AMP + Diphosphate + N-(L-Arginino)succinate (R01954, EC 6.3.4.5). Catalysed by argininosuccinate synthase: argG (M802_3645).
5. N-(L-Arginino)succinate <=> L-Arginine. N-(L-Arginino)succinate <=> Fumarate + L-Arginine (R01086, EC 4.3.2.1). Catalysed by argininosuccinate lyase: argH (M802_5441).
6. L-Arginine <=> CO2 + Ammonia. Reaction R13308. No gene is listed for this step.

[C10-C20 isoprenoid biosynthesis, bacteria (module M00364, partly present)]
1. Dimethylallyl diphosphate + Isopentenyl diphosphate <=> Geranyl diphosphate. Dimethylallyl diphosphate + Isopentenyl diphosphate <=> Diphosphate + Geranyl diphosphate (R01658, EC 2.5.1.1). Catalysed by geranylgeranyl diphosphate synthase, type II: M802_4170.
2. Geranyl diphosphate + Isopentenyl diphosphate <=> trans,trans-Farnesyl diphosphate. Geranyl diphosphate + Isopentenyl diphosphate <=> Diphosphate + trans,trans-Farnesyl diphosphate (R02003, EC 2.5.1.10). Catalysed by geranylgeranyl diphosphate synthase, type II: M802_4170.
3. trans,trans-Farnesyl diphosphate + Isopentenyl diphosphate <=> Geranylgeranyl diphosphate. trans,trans-Farnesyl diphosphate + Isopentenyl diphosphate <=> Diphosphate + Geranylgeranyl diphosphate (R02061, EC 2.5.1.29). Catalysed by geranylgeranyl diphosphate synthase, type II: M802_4170.

[Further reactions]
  3-Oxo-OPC8-CoA <=> OPC6-CoA. OPC6-CoA + Acetyl-CoA <=> CoA + 3-Oxo-OPC8-CoA (R07891, EC 2.3.1.16). Catalysed by acetyl-CoA acyltransferase: M802_3041, fadA (M802_3116), M802_3576.
  3-Oxo-OPC6-CoA <=> OPC4-CoA. OPC4-CoA + Acetyl-CoA <=> CoA + 3-Oxo-OPC6-CoA (R07895, EC 2.3.1.16). Catalysed by acetyl-CoA acyltransferase: M802_3041, fadA, M802_3576.
  3-Oxo-OPC4-CoA <=> (+)-7-Isojasmonic acid CoA. (+)-7-Isojasmonic acid CoA + Acetyl-CoA <=> CoA + 3-Oxo-OPC4-CoA (R07899, EC 2.3.1.16). Catalysed by acetyl-CoA acyltransferase: M802_3041, fadA, M802_3576.
  Acetyl-CoA <=> Acetoacetyl-CoA. 2 Acetyl-CoA <=> CoA + Acetoacetyl-CoA (R00238, EC 2.3.1.16, 2.3.1.9). Catalysed by acetyl-CoA C-acetyltransferase: M802_1781, M802_2062, M802_2623, M802_4052, M802_4949; acetyl-CoA acyltransferase: M802_3041, fadA, M802_3576.
  trans-Anhydromevalonate 5-phosphate <=> Isopentenyl phosphate. trans-Anhydromevalonate 5-phosphate <=> Isopentenyl phosphate + CO2 (R12895, EC 4.1.1.126). Catalysed by flavin prenyltransferase: M802_4146.
  Chorismate <=> Isochorismate (R01717, EC 5.4.4.2). Catalysed by salicylate biosynthesis isochorismate synthase: M802_4361.
  1,4-Dihydroxy-2-naphthoyl-CoA <=> 1,4-Dihydroxy-2-naphthoate. 1,4-Dihydroxy-2-naphthoyl-CoA + H2O <=> 1,4-Dihydroxy-2-naphthoate + CoA (R07262, EC 3.1.2.28). Catalysed by 1,4-dihydroxy-2-naphthoyl-CoA hydrolase: M802_1660.
  2-Phosphoglycolate <=> Glycolate. 2-Phosphoglycolate + H2O <=> Glycolate + Orthophosphate (R01334, EC 3.1.3.18). Catalysed by phosphoglycolate phosphatase: M802_3076, gph (M802_621), M802_71.
  Glycolate + Oxygen <=> Glyoxylate + Hydrogen peroxide (R00475, EC 1.1.3.15). Catalysed by glycolate dehydrogenase FAD-linked subunit: glcD (M802_5533); glycolate dehydrogenase FAD-binding subunit: M802_5532; glycolate dehydrogenase iron-sulfur subunit: M802_5531.
  Hydrogen peroxide <=> Oxygen. 2 Hydrogen peroxide <=> Oxygen + 2 H2O (R00009, EC 1.11.1.6). Catalysed by catalase: catB (M802_2213), katA (M802_4366), katB (M802_4763).
  Glyoxylate + L-Glutamate <=> 2-Oxoglutarate + Glycine. Glycine + 2-Oxoglutarate <=> Glyoxylate + L-Glutamate (R00372, EC 2.6.1.-). Catalysed by 2-aminoadipate transaminase: lysN (M802_1697).
  Glycine <=> L-Serine. 5,10-Methylenetetrahydrofolate + Glycine + H2O <=> Tetrahydrofolate + L-Serine (R00945, EC 2.1.2.1). Catalysed by glycine hydroxymethyltransferase: M802_2514, glyA2 (M802_4752), M802_5599.
  Hydroxypyruvate <=> D-Glycerate. D-Glycerate + NAD+ <=> Hydroxypyruvate + NADH + H+ (R01388, EC 1.1.1.29, 1.1.1.81). Catalysed by glycerate dehydrogenase: M802_4777; glyoxylate/hydroxypyruvate/2-ketogluconate reductase: M802_4023.
  Hydroxypyruvate <=> D-Glycerate. D-Glycerate + NADP+ <=> Hydroxypyruvate + NADPH + H+ (R01392, EC 1.1.1.79, 1.1.1.81). Catalysed by glyoxylate/hydroxypyruvate/2-ketogluconate reductase: M802_4023.
  Glycine <=> Ammonia. Glycine + Tetrahydrofolate + NAD+ <=> 5,10-Methylenetetrahydrofolate + Ammonia + CO2 + NADH + H+ (R01221, EC 1.4.1.27). Catalysed by glycine cleavage system P protein (glycine dehydrogenase): gcvP (M802_2515), gcvP (M802_5389); dihydrolipoyl dehydrogenase: lpdA (M802_1629), lpdA (M802_2320), lpdA (M802_4996); glycine cleavage system T protein (aminomethyltransferase): gcvT (M802_2512), gcvT (M802_5391); glycine cleavage system H protein: gcvH (M802_2516), M802_4960, gcvH (M802_5390).
  Demethylmenaquinol <=> Menaquinol. Demethylmenaquinol + S-Adenosyl-L-methionine <=> Menaquinol + S-Adenosyl-L-homocysteine (R09736, EC 2.1.1.163). Catalysed by demethylmenaquinone methyltransferase / 2-methoxy-6-polyprenyl-1,4-benzoquinol methylase: M802_5234.
  3,4-Dihydroxy-L-phenylalanine <=> 4,5-seco-Dopa. 3,4-Dihydroxy-L-phenylalanine + Oxygen <=> 4,5-seco-Dopa (R08836, EC 1.13.11.-). Catalysed by 4,5-DOPA dioxygenase extradiol: M802_2938.
  D-Fructose 6-phosphate <=> D-Mannose 6-phosphate. D-Mannose 6-phosphate <=> D-Fructose 6-phosphate (R00772, EC 5.3.1.8). Catalysed by mannose-1-phosphate guanylyltransferase / mannose-6-phosphate isomerase: M802_2301, M802_3671, M802_5638.
  D-Mannose 6-phosphate <=> D-Mannose 1-phosphate (R01818, EC 5.4.2.8). Catalysed by phosphomannomutase / phosphoglucomutase: algC (M802_5500).
  D-Mannose 1-phosphate <=> GDP-mannose. GTP + D-Mannose 1-phosphate <=> Diphosphate + GDP-mannose (R00885, EC 2.7.7.13). Catalysed by mannose-1-phosphate guanylyltransferase / mannose-6-phosphate isomerase: M802_2301, M802_3671, M802_5638.
  Anthraniloyl-CoA <=> 2-Methylquinolin-4-ol. Anthraniloyl-CoA + 2 Malonyl-CoA <=> 2-Methylquinolin-4-ol + 3 CO2 + 3 CoA (R12049, EC 2.3.1.-). Catalysed by acyl carrier protein: acpP (M802_1926), acpP (M802_3068), M802_3452.
  Indoleglycerol phosphate <=> Indole. Indoleglycerol phosphate <=> Indole + D-Glyceraldehyde 3-phosphate (R02340, EC 4.2.1.20). Catalysed by tryptophan synthase alpha chain: trpA; tryptophan synthase beta chain: trpB.
  L-Methionine <=> S-Adenosyl-L-methionine. Orthophosphate + Diphosphate + S-Adenosyl-L-methionine <=> ATP + L-Methionine + H2O (R00177, EC 2.5.1.6). Catalysed by S-adenosylmethionine synthetase: metK (M802_558).
  L-4-Hydroxyphenylglycine + L-Arginine + L-Serine <=> Nocardicin G. 5 ATP + 3 L-4-Hydroxyphenylglycine + L-Arginine + L-Serine + H2O <=> 5 AMP + 5 Diphosphate + Nocardicin G + L-4-Hydroxyphenylglycyl-L-arginine (R10880). Catalysed by MbtH protein: M802_2481.
  Siroheme <=> 12,18-Didecarboxysiroheme. Siroheme <=> 12,18-Didecarboxysiroheme + 2 CO2 (R12000, EC 4.1.1.111). Catalysed by siroheme decarboxylase: M802_523, M802_524, M802_525, M802_526.
  L-Arogenate <=> L-Phenylalanine. L-Arogenate <=> L-Phenylalanine + H2O + CO2 (R00691, EC 4.2.1.51, 4.2.1.91). Catalysed by cyclohexadienyl dehydratase: pheC; chorismate mutase / prephenate dehydratase: pheA.
  3-Dehydroshikimate <=> 3,4-Dihydroxybenzoate. 3-Dehydroshikimate <=> 3,4-Dihydroxybenzoate + H2O (R01627, EC 4.2.1.118). Catalysed by 3-dehydroshikimate dehydratase: M802_247.
  L-Glutamate + L-Cysteine => gamma-L-Glutamyl-L-cysteine. ATP + L-Glutamate + L-Cysteine <=> ADP + Orthophosphate + gamma-L-Glutamyl-L-cysteine (R00894, EC 6.3.2.2). Catalysed by glutamate---cysteine ligase: gshA (M802_5379).
  trans,trans-Farnesyl diphosphate <=> di-trans,poly-cis-Undecaprenyl diphosphate. trans,trans-Farnesyl diphosphate + 8 Isopentenyl diphosphate <=> di-trans,poly-cis-Undecaprenyl diphosphate + 8 Diphosphate (R06447, EC 2.5.1.31). Catalysed by undecaprenyl diphosphate synthase: uppS (M802_3773).
  trans,trans-Farnesyl diphosphate <=> all-trans-Octaprenyl diphosphate. trans,trans-Farnesyl diphosphate + 5 Isopentenyl diphosphate <=> all-trans-Octaprenyl diphosphate + 5 Diphosphate (R09248, EC 2.5.1.90). Catalysed by octaprenyl-diphosphate synthase: M802_4717.
  Acyl-carrier protein + Malonyl-CoA <=> Malonyl-[acyl-carrier protein]. Malonyl-CoA + Acyl-carrier protein <=> CoA + Malonyl-[acyl-carrier protein] (R01626, EC 2.3.1.39). Catalysed by [acyl-carrier-protein] S-malonyltransferase: fabD (M802_3070).
  Acetyl-CoA <=> Malonyl-CoA. ATP + Acetyl-CoA + HCO3- <=> ADP + Orthophosphate + Malonyl-CoA (R00742, EC 6.4.1.2). Catalysed by acetyl-CoA carboxylase, biotin carboxylase subunit: accC (M802_5016), M802_505; acetyl-CoA carboxylase carboxyl transferase subunit alpha: accA (M802_3760); acetyl-CoA carboxylase carboxyl transferase subunit beta: accD (M802_3219); acetyl-CoA carboxylase biotin carboxyl carrier protein: accB (M802_5015), M802_504.
  Acetaldehyde <=> Acetate. Acetaldehyde + NAD+ + H2O <=> Acetate + NADH + H+ (R00710, EC 1.2.1.3). Catalysed by aldehyde dehydrogenase (NAD+): M802_5067; alcohol / (R,R)-butanediol / aldehyde dehydrogenase: M802_2182.
  Acetate <=> Acetyl-CoA. ATP + Acetate + CoA <=> AMP + Diphosphate + Acetyl-CoA (R00235, EC 6.2.1.1). Catalysed by acetyl-CoA synthetase: M802_2625, acs (M802_4895), acs (M802_911).
  Propanoyl-CoA + Acetyl-CoA <=> 2-Methylacetoacetyl-CoA. Propanoyl-CoA + Acetyl-CoA <=> CoA + 2-Methylacetoacetyl-CoA (R00927, EC 2.3.1.16). Catalysed by acetyl-CoA acyltransferase: M802_3041, fadA, M802_3576.
  cis-beta-D-Glucosyl-2-hydroxycinnamate <=> cis-2-Hydroxycinnamate. cis-beta-D-Glucosyl-2-hydroxycinnamate + H2O <=> cis-2-Hydroxycinnamate + D-Glucose (R04998, EC 3.2.1.21). Catalysed by beta-glucosidase: bglX (M802_1770).
  Acetaldehyde <=> Acetate. Acetaldehyde + NADP+ + H2O <=> Acetate + NADPH + H+ (R00711, EC 1.2.1.-). Catalysed by aldehyde dehydrogenase: M802_2045, M802_4149.
  Malonyl-CoA <=> Dodecanoyl-[acyl-carrier protein]. Malonyl-CoA + Acetyl-CoA <=> Dodecanoyl-[acyl-carrier protein] (R11671). Catalysed by 3-oxoacyl-[acyl-carrier protein] reductase: M802_1508, M802_186, fabG (M802_3069), M802_4217, M802_4532, M802_4950, M802_5709; enoyl-[acyl-carrier protein] reductase I: fabI (M802_1859); [acyl-carrier-protein] S-malonyltransferase: fabD.
  4-Hydroxybenzoyl-CoA <=> 4-Hydroxybenzoate. 4-Hydroxybenzoyl-CoA + H2O <=> 4-Hydroxybenzoate + CoA (R01301, EC 3.1.2.23). Catalysed by 4-hydroxybenzoyl-CoA thioesterase: ybgC (M802_998).
  L-Aspartate <=> Oxaloacetate. L-Aspartate + 2-Oxoglutarate <=> Oxaloacetate + L-Glutamate (R00355, EC 2.6.1.1). Catalysed by aspartate aminotransferase: M802_894.
  Oxaloacetate <=> Phosphoenolpyruvate. ATP + Oxaloacetate <=> ADP + Phosphoenolpyruvate + CO2 (R00341, EC 4.1.1.49). Catalysed by phosphoenolpyruvate carboxykinase (ATP): pckA (M802_5368).
  Pyruvate <=> Phosphoenolpyruvate. ATP + Pyruvate + H2O <=> AMP + Phosphoenolpyruvate + Orthophosphate (R00199, EC 2.7.9.2). Catalysed by pyruvate, water dikinase: ppsA (M802_1815).
  Pyruvate <=> Phosphoenolpyruvate. ATP + Pyruvate <=> ADP + Phosphoenolpyruvate (R00200, EC 2.7.1.40). Catalysed by pyruvate kinase: pyk (M802_1537), pyk (M802_4469).
  Pyruvate <=> Acetyl-CoA. Pyruvate + CoA + NAD+ <=> Acetyl-CoA + CO2 + NADH + H+ (R00209, EC 1.2.1.104). Catalysed by pyruvate dehydrogenase E1 component: aceE (M802_5186); dihydrolipoyl dehydrogenase: lpdA; pyruvate dehydrogenase E2 component (dihydrolipoyllysine-residue acetyltransferase): acoC (M802_4282), aceF (M802_5187).
  4-Coumarate <=> 4-Hydroxystyrene. 4-Coumarate <=> 4-Hydroxystyrene + CO2 (R02952, EC 4.1.1.102). Catalysed by flavin prenyltransferase: M802_4146.
  Dopamine <=> 3,4-Dihydroxyphenylacetaldehyde. Dopamine + H2O + Oxygen <=> 3,4-Dihydroxyphenylacetaldehyde + Ammonia + Hydrogen peroxide (R04300, EC 1.4.3.4). Catalysed by monoamine oxidase: M802_431.
  L-Tyrosine <=> 3-(4-Hydroxyphenyl)pyruvate. L-Tyrosine + 2-Oxoglutarate <=> 3-(4-Hydroxyphenyl)pyruvate + L-Glutamate (R00734, EC 2.6.1.1, 2.6.1.57, 2.6.1.9). Catalysed by aspartate aminotransferase: M802_894; histidinol-phosphate aminotransferase: M802_2600, hisC; aromatic-amino-acid transaminase: M802_3250.
  Dimethylallyl diphosphate <=> tRNA containing 6-isopentenyladenosine. Dimethylallyl diphosphate + tRNA adenine <=> Diphosphate + tRNA containing 6-isopentenyladenosine (R01122, EC 2.5.1.75). Catalysed by tRNA dimethylallyltransferase: miaA (M802_5115).
  Dimethylallyl diphosphate <=> 1-Hydroxy-2-methyl-2-butenyl 4-diphosphate. Dimethylallyl diphosphate + 2 Oxidized ferredoxin + H2O <=> 1-Hydroxy-2-methyl-2-butenyl 4-diphosphate + 2 Reduced ferredoxin + 2 H+ (R08210, EC 1.17.7.4). Catalysed by 4-hydroxy-3-methylbut-2-en-1-yl diphosphate reductase: ispH.
  Menaquinone <=> Menaquinol. Menaquinone + H+ + NADH <=> Menaquinol + NAD+ (R02964, EC 1.6.5.2). Catalysed by NAD(P)H dehydrogenase (quinone): M802_1259, M802_1260, M802_5145, M802_876; NAD(P)H dehydrogenase (quinone): wrbA (M802_978).
  (1R,6R)-1,4,5,5a,6,9-Hexahydrophenazine-1,6-dicarboxylate <=> (1R,10aS)-1,4,10,10a-Tetrahydrophenazine-1,6-dicarboxylate. (1R,6R)-1,4,5,5a,6,9-Hexahydrophenazine-1,6-dicarboxylate + Oxygen <=> (1R,10aS)-1,4,10,10a-Tetrahydrophenazine-1,6-dicarboxylate + Hydrogen peroxide (R11489, EC 1.10.3.16). Catalysed by dihydrophenazinedicarboxylate synthase: pdxH.
  (1R,10aS)-1,4,10,10a-Tetrahydrophenazine-1,6-dicarboxylate <=> (5aS)-5,5a-Dihydrophenazine-1,6-dicarboxylate. (1R,10aS)-1,4,10,10a-Tetrahydrophenazine-1,6-dicarboxylate + Oxygen <=> (5aS)-5,5a-Dihydrophenazine-1,6-dicarboxylate + Hydrogen peroxide (R11490, EC 1.10.3.16). Catalysed by dihydrophenazinedicarboxylate synthase: pdxH.
  Phenazine-1-carboxylate <=> 1-Hydroxyphenazine. Phenazine-1-carboxylate + NADH + Oxygen + H+ <=> 1-Hydroxyphenazine + NAD+ + CO2 + H2O (R11578, EC 1.14.13.218). Catalysed by 5-methylphenazine-1-carboxylate 1-monooxygenase: M802_4347.
  2,3-Dihydroxybenzoate <=> Enterochelin. 6 ATP + 3 2,3-Dihydroxybenzoate + 3 L-Serine <=> Enterochelin + 6 AMP + 6 Diphosphate (R07644, EC 6.3.2.14). Catalysed by enterobactin synthetase component D / holo-[acyl-carrier protein] synthase: M802_1199.
  Isochorismate <=> Salicylate. Isochorismate <=> Salicylate + Pyruvate (R06602, EC 4.2.99.21). Catalysed by isochorismate pyruvate lyase: pchB (M802_4360).
  Phylloquinol <=> Phylloquinone. Phylloquinone + NADH + H+ <=> Phylloquinol + NAD+ (R03816, EC 1.6.5.2). Catalysed by NAD(P)H dehydrogenase (quinone): M802_1259, M802_1260, M802_5145, M802_876; NAD(P)H dehydrogenase (quinone): wrbA.
  Diacetyl <=> (S)-Acetoin. Diacetyl + NADH + H+ <=> (S)-Acetoin + NAD+ (R09078, EC 1.1.1.304). Catalysed by meso-butanediol dehydrogenase / (S,S)-butanediol dehydrogenase / diacetyl reductase: M802_4278.
  L-Valine <=> 3-Methyl-2-oxobutanoic acid. L-Valine + Pyruvate <=> 3-Methyl-2-oxobutanoic acid + L-Alanine (R01215, EC 2.6.1.66). Catalysed by alanine-synthesizing transaminase: M802_2927.
  L-Valine <=> 3-Methyl-2-oxobutanoic acid. L-Valine + H2O + NAD+ <=> 3-Methyl-2-oxobutanoic acid + Ammonia + NADH + H+ (R01434, EC 1.4.1.9). Catalysed by leucine dehydrogenase: M802_3539.
  L-Isoleucine <=> (S)-3-Methyl-2-oxopentanoic acid. L-Isoleucine + NAD+ + H2O <=> (S)-3-Methyl-2-oxopentanoic acid + Ammonia + NADH + H+ (R02196, EC 1.4.1.9). Catalysed by leucine dehydrogenase: M802_3539.
  2-Oxoglutarate <=> Succinyl-CoA. 2-Oxoglutarate + CoA + NAD+ <=> Succinyl-CoA + CO2 + NADH + H+ (R08549, EC 1.2.1.105). Catalysed by 2-oxoglutarate dehydrogenase E1 component: sucA (M802_1627); dihydrolipoyl dehydrogenase: lpdA; 2-oxoglutarate dehydrogenase E2 component (dihydrolipoamide succinyltransferase): sucB (M802_1628).
  L-Glutamate <=> 2-Oxoglutarate. 2 L-Glutamate + NADP+ <=> L-Glutamine + 2-Oxoglutarate + NADPH + H+ (R00114, EC 1.4.1.13). Catalysed by glutamate synthase (NADPH) large chain: M802_5207; glutamate synthase (NADPH) small chain: M802_5206.
  L-Glutamate <=> L-Glutamyl 5-phosphate. ATP + L-Glutamate <=> ADP + L-Glutamyl 5-phosphate (R00239, EC 2.7.2.11). Catalysed by glutamate 5-kinase: proB (M802_4713).
  L-Glutamate <=> N-Acetyl-L-glutamate. Acetyl-CoA + L-Glutamate <=> CoA + N-Acetyl-L-glutamate (R00259, EC 2.3.1.1). Catalysed by glutamate N-acetyltransferase / amino-acid N-acetyltransferase: argJ (M802_4545); amino-acid N-acetyltransferase: argA (M802_5380); N-acetylglutamate synthase: M802_4678.
  N-Acetyl-L-glutamate <=> N-Acetyl-L-glutamate 5-phosphate. ATP + N-Acetyl-L-glutamate <=> ADP + N-Acetyl-L-glutamate 5-phosphate (R02649, EC 2.7.2.8). Catalysed by acetylglutamate kinase: argB (M802_5501).
  L-Glutamate + L-Aspartate 4-semialdehyde <=> 2-Oxoglutarate + L-2,4-Diaminobutanoate (R06977, EC 2.6.1.76). Catalysed by diaminobutyrate-2-oxoglutarate transaminase: M802_2482.
  Uroporphyrinogen I <=> Coproporphyrinogen I. Uroporphyrinogen I <=> Coproporphyrinogen I + 4 CO2 (R04972, EC 4.1.1.37). Catalysed by uroporphyrinogen decarboxylase: hemE.
  Protoporphyrin <=> Magnesium protoporphyrin. ATP + Protoporphyrin + Magnesium cation + H2O <=> ADP + Orthophosphate + Magnesium protoporphyrin + 2 H+ (R03877, EC 6.6.1.1). Catalysed by magnesium chelatase subunit I: M802_3043.
  Heme <=> Heme O. Heme + H2O + trans,trans-Farnesyl diphosphate <=> Heme O + Diphosphate (R07411, EC 2.5.1.141). Catalysed by heme o synthase: cyoE (M802_119), cyoE (M802_1358).
  Heme O <=> Heme A. Heme O + H2O + 2 Acceptor <=> Heme A + 2 Reduced acceptor (R07412, EC 1.17.99.9). Catalysed by heme a synthase: M802_118.
  Heme <=> Biliverdin-IX-delta. Heme + 3 Reduced acceptor + 3 Oxygen <=> Biliverdin-IX-delta + CO + Fe2+ + 3 Acceptor + 3 H2O (R11816, EC 1.14.99.58). Catalysed by heme oxygenase (biliverdin-IX-beta and delta-forming): M802_689; heme oxygenase (biliverdin-IX-beta and delta-forming): M802_4531.
  3-Phospho-D-glycerate <=> 3-Phospho-D-glyceroyl phosphate. ATP + 3-Phospho-D-glycerate <=> ADP + 3-Phospho-D-glyceroyl phosphate (R01512, EC 2.7.2.3). Catalysed by phosphoglycerate kinase: pgk (M802_564).
  3-Phospho-D-glycerate <=> 3-Phosphonooxypyruvate. 3-Phospho-D-glycerate + NAD+ <=> 3-Phosphonooxypyruvate + NADH + H+ (R01513, EC 1.1.1.95). Catalysed by D-3-phosphoglycerate dehydrogenase / 2-oxoglutarate reductase: M802_323.
  Glycine <=> Hydrogen cyanide. Glycine + 2 Acceptor <=> Hydrogen cyanide + CO2 + 2 Reduced acceptor (R05704, EC 1.4.99.5). Catalysed by hydrogen cyanide synthase HcnA: M802_2263; hydrogen cyanide synthase HcnB: M802_2264; hydrogen cyanide synthase HcnC: M802_2265.
  L-Serine <=> Pyruvate. L-Serine <=> Pyruvate + Ammonia (R00220, EC 4.3.1.17, 4.3.1.19). Catalysed by L-serine dehydratase: M802_2513, M802_5562; threonine dehydratase: ilvA (M802_1363), ilvA (M802_338), M802_874.
  L-Serine <=> O-Phospho-L-serine. O-Phospho-L-serine + H2O <=> L-Serine + Orthophosphate (R00582, EC 3.1.3.3). Catalysed by phosphoserine phosphatase: serB (M802_5130); phosphoserine / homoserine phosphotransferase: thrH.
  O-Phospho-L-serine <=> 3-Phosphonooxypyruvate. O-Phospho-L-serine + 2-Oxoglutarate <=> 3-Phosphonooxypyruvate + L-Glutamate (R04173, EC 2.6.1.52). Catalysed by phosphoserine aminotransferase: serC (M802_3276).
  L-Serine <=> L-Cysteine. L-Serine + Hydrogen sulfide <=> L-Cysteine + H2O (R00891, EC 4.2.1.22). Catalysed by cystathionine beta-synthase: M802_409.
  L-Serine <=> L-Cystathionine. L-Serine + L-Homocysteine <=> L-Cystathionine + H2O (R01290, EC 4.2.1.22). Catalysed by cystathionine beta-synthase: M802_409.
  L-Cystathionine <=> L-Cysteine. L-Cystathionine + H2O <=> L-Cysteine + Ammonia + 2-Oxobutanoate (R01001, EC 4.4.1.1). Catalysed by cystathionine gamma-lyase: metC (M802_410).
  L-Homocysteine <=> L-Methionine. 5-Methyltetrahydrofolate + L-Homocysteine <=> Tetrahydrofolate + L-Methionine (R00946, EC 2.1.1.13). Catalysed by 5-methyltetrahydrofolate--homocysteine methyltransferase: metH (M802_1898).
  2-(2'-Methylthio)ethylmalic acid <=> 3-(2'-Methylthio)ethylmalic acid (R08620, EC 4.2.1.170). Catalysed by 3-isopropylmalate/(R)-2-methylmalate dehydratase large subunit: leuC.
  2-Oxo-5-methylthiopentanoic acid <=> Homomethionine. 2-Oxo-5-methylthiopentanoic acid + L-Amino acid <=> Homomethionine + 2-Oxo acid (R08622, EC 2.6.1.-). Catalysed by branched-chain amino acid aminotransferase: ilvE.
  L-Homocysteine <=> L-Methionine. 5-Methyltetrahydropteroyltri-L-glutamate + L-Homocysteine <=> Tetrahydropteroyltri-L-glutamate + L-Methionine (R04405, EC 2.1.1.14). Catalysed by 5-methyltetrahydropteroyltriglutamate--homocysteine methyltransferase: metE (M802_1987).
  D-Glycerate <=> 2-Phospho-D-glycerate. D-Glycerate + ATP <=> 2-Phospho-D-glycerate + ADP (R08572, EC 2.7.1.165). Catalysed by glycerate 2-kinase: M802_1086; glycerate 2-kinase: M802_1538.
  2-Phospho-D-glycerate <=> Phosphoenolpyruvate. 2-Phospho-D-glycerate <=> Phosphoenolpyruvate + H2O (R00658, EC 4.2.1.11). Catalysed by enolase 1/2/3: eno (M802_3756).
  2-Phospho-D-glycerate <=> 3-Phospho-D-glycerate (R01518, EC 5.4.2.12). Catalysed by 2,3-bisphosphoglycerate-independent phosphoglycerate mutase: gpmI (M802_5302).
  Ammonia <=> Carbamoyl phosphate. ATP + Ammonia + HCO3- <=> ADP + Carbamoyl phosphate + H2O (R00150, EC 2.7.2.2). Catalysed by carbamate kinase: arcC (M802_5348).
  Ammonia <=> L-Glutamine. L-Glutamine + H2O <=> L-Glutamate + Ammonia (R00256, EC 3.5.1.2, 3.5.1.38, 6.3.5.5). Catalysed by glutaminase: glsA (M802_1680); carbamoyl-phosphate synthase large subunit: carB; carbamoyl-phosphate synthase small subunit: carA; glutamin-(asparagin-)ase: ansB (M802_1374).
  L-Proline <=> (S)-1-Pyrroline-5-carboxylate. L-Proline + NAD+ <=> (S)-1-Pyrroline-5-carboxylate + NADH + H+ (R01248, EC 1.5.1.2). Catalysed by pyrroline-5-carboxylate reductase: proC (M802_403).
  L-Proline <=> (S)-1-Pyrroline-5-carboxylate. L-Proline + NADP+ <=> (S)-1-Pyrroline-5-carboxylate + NADPH + H+ (R01251, EC 1.5.1.2). Catalysed by pyrroline-5-carboxylate reductase: proC.
  L-Proline <=> (S)-1-Pyrroline-5-carboxylate. L-Proline + Quinone <=> (S)-1-Pyrroline-5-carboxylate + Hydroquinone (R01253, EC 1.5.5.2). Catalysed by RHH-type transcriptional regulator, proline utilization regulon repressor / proline dehydrogenase / delta 1-pyrroline-5-carboxylate dehydrogenase: M802_805.
  ATP + Glycerol <=> ADP + sn-Glycerol 3-phosphate (R00847, EC 2.7.1.30). Catalysed by glycerol kinase: M802_1526, glpK (M802_3700), glpK (M802_3703).
  Links D-Glyceraldehyde and D-Glycerate. D-Glyceraldehyde + NAD+ + H2O <=> D-Glycerate + NADH + H+ (R01752, EC 1.2.1.3). Catalysed by aldehyde dehydrogenase (NAD+): M802_5067.
  Links Triacylglycerol and 1,2-Diacyl-sn-glycerol. Triacylglycerol + H2O <=> 1,2-Diacyl-sn-glycerol + Fatty acid (R02250, EC 3.1.1.3). Catalysed by triacylglycerol lipase: lip (M802_2961), lip (M802_4979).
  CDP-diacylglycerol <=> Phosphatidylserine. CDP-diacylglycerol + L-Serine <=> CMP + Phosphatidylserine (R01800, EC 2.7.8.8). Catalysed by CDP-diacylglycerol---serine O-phosphatidyltransferase: pssA (M802_4854).
  Phosphatidylserine <=> Phosphatidylethanolamine. Phosphatidylserine <=> Phosphatidylethanolamine + CO2 (R02055, EC 4.1.1.65). Catalysed by phosphatidylserine decarboxylase: psd (M802_5127).
